One subsystem of C_beijerinckii_13821 (DriesClose/Validation-PaRMMoSaHN), a genome-scale metabolic model of an organism or community that the file does not name: 6 reactions and 4 genes.

1. ATP:nicotinamide-nucleotide adenylyltransferase, EC 2.7.7.18
   ATP + Nicotinamide ribonucleotide <-> PPi + NAD  (cytosol)
   Genes: EGBHEG_25400

2. glycerone phosphate:iminosuccinate alkyltransferase (cyclizing), EC 2.5.1.72
   Iminoaspartate + Glycerone-phosphate -> 2 H2O + Phosphate + Quinolinate  (cytosol)
   Genes: EGBHEG_17085

3. Nicotinate-nucleotide:pyrophosphate phosphoribosyltransferase (carboxylating), EC 2.4.2.19
   H+ + PRPP + Quinolinate -> PPi + CO2 + Nicotinate ribonucleotide  (cytosol)
   Genes: EGBHEG_17095

4. ATP:nicotinamide-nucleotide adenylyltransferase, EC 2.7.7.18
   ATP + Nicotinate ribonucleotide <-> PPi + Deamido-NAD  (cytosol)
   Genes: EGBHEG_25400

5. deamido-NAD+:ammonia ligase (AMP-forming), EC 6.3.5.1
   NH3 + ATP + Deamido-NAD -> PPi + 2 H+ + NAD + AMP  (cytosol)
   Genes: EGBHEG_18740

6. Deamido-NAD+:L-glutamine amido-ligase (AMP-forming), EC 6.3.5.1
   H2O + ATP + L-Glutamine + Deamido-NAD -> PPi + 2 H+ + NAD + L-Glutamate + AMP  (cytosol)
   Genes: EGBHEG_18740

Genes: EGBHEG_25400, EGBHEG_18740, EGBHEG_17095, EGBHEG_17085

Subsystem: NAD de novo biosynthesis IV (anaerobic)